Gut microbiome atlas model msp_1335: Tyrosine metabolism
Organism: Anaeromassilibacillus sp. An172 (metagenomic species pangenome msp_1335)
6 reactions.
The model file names no subsystems; reactions are grouped by the subsystem or pathway that their identifiers have in BiGG, VMH, KEGG or MetaCyc, so a group may be only a fragment of its pathway.

- H+ + L-Tyrosine => CO2 + Tyramine in the cytosol. L-Tyrosine carboxy-lyase (EC 4.1.1.25, 4.1.1.28), no gene assigned.
- H2O + O2 + Tyramine => NH3 + H2O2 + 4-Hydroxyphenylacetaldehyde in the cytosol. Tyramine:oxygen oxidoreductase(deaminating)(flavin-containing) (EC 1.4.3.4, 1.4.3.6, 1.4.99.4, 1.4.3.21), no gene assigned.
- H+ + L-Dopa => CO2 + Dopamine in the cytosol. 3-Hydroxy-L-tyrosine carboxy-lyase (EC 4.1.1.25, 4.1.1.28), no gene assigned.
- H2O + O2 + Dopamine => NH3 + H2O2 + Protocatechuatealdehyde in the cytosol. 4-(2-Aminoethyl)-1,2-benzenediol:oxygen (EC 1.4.3.4, 1.4.3.6, 1.4.99.4, 1.4.3.21), no gene assigned.
- ATP + CoA + H+ + 4-Hydroxyphenylacetate => PPi + AMP + 4-Hydroxyphenylacetyl-CoA in the cytosol. 4-Hydroxyphenylacetate:CoA ligase (AMP-forming) (EC 6.2.1.30, 6.2.1.-), no gene assigned.
- NADH + H+ + 3,4-Dihydroxymandelaldehyde => NAD + 3,4-Dihydroxyphenylethyleneglycol in the cytosol. 3,4-Dihydroxyphenylethyleneglycol:NAD+ oxidoreductase (EC 1.1.1.1), no gene assigned.